blankName (JBiaggi/GECKO): Transport, mitochondrial membrane
Organism: Yarrowia lipolytica CLIB122
9 reactions.

reaction | equation | compartment | EC | gene rule | PMID
H2O transport, cytoplasm-mitochondrial membrane | H2O [cytoplasm] ⇌ H2O [mitochondrial membrane] | several | - | - | -
carbon dioxide transport, cytoplasm-mitochondrial membrane | CO2 [cytoplasm] ⇌ CO2 [mitochondrial membrane] | several | - | - | -
palmitoleoyl-CoA transport, cytoplasm-mitochondrial membrane | palmitoleoyl-CoA [cytoplasm] ⇌ palmitoleoyl-CoA [mitochondrial membrane] | several | - | - | -
oleoyl-CoA transport, cytoplasm-mitochondrial membrane | oleoyl-CoA [cytoplasm] ⇌ oleoyl-CoA [mitochondrial membrane] | several | - | - | -
palmitate transport, mitochondrial membrane-cytoplasm | palmitate [mitochondrial membrane] ⇌ palmitate [cytoplasm] | several | - | - | -
stearate transport, mitochondrial membrane-cytoplasm | stearate [mitochondrial membrane] ⇌ stearate [cytoplasm] | several | - | - | -
coenzyme A transport, mitochondrial membrane-cytoplasm | CoA [mitochondrial membrane] ⇌ CoA [cytoplasm] | several | - | - | -
diglyceride transport, mitochondrial membrane-cytoplasm | diglyceride [mitochondrial membrane] ⇌ diglyceride [cytoplasm] | several | - | - | -
linoleoyl-CoA transport, cytoplasm-mitochondrial membrane | linoleoyl-CoA [cytoplasm] ⇌ linoleoyl-CoA [mitochondrial membrane] | several | - | - | -